A KEGG organism pathway
Organism: Fusobacterium animalis 4_8 (Prokaryotes > Bacteria > Fusobacteriota > Fusobacterium)
The steps and any description are KEGG's general ones. This genome's genes are matched to them by orthology.
Only part of this genome's gene assignments is listed here.

Reactions:
  Pyruvate => Acetyl-CoA. 2 Reduced ferredoxin + Acetyl-CoA + CO2 + 2 H+ <=> 2 Oxidized ferredoxin + Pyruvate + CoA (R01196, EC 1.2.7.1). Catalysed by pyruvate-ferredoxin/flavodoxin oxidoreductase: HMPREF0409_00087, HMPREF0409_00443.
  Pyruvate => Acetyl-CoA. Pyruvate + CoA + Oxidized flavodoxin <=> Acetyl-CoA + CO2 + Reduced flavodoxin (R10866, EC 1.2.8.1). Catalysed by pyruvate-ferredoxin/flavodoxin oxidoreductase: HMPREF0409_00087, HMPREF0409_00443.

The pathway described above: 2-Oxocarboxylic acid metabolism - Fusobacterium animalis 4_8
KEGG pathway fus01210
Class: Pathway map

2-Oxocarboxylic acids, also called 2-oxo acids and alpha-keto acids, are the most elementary set of metabolites that includes pyruvate (2-oxopropanoate), 2-oxobutanoate, oxaloacetate (2-oxosuccinate) and 2-oxoglutarate. This diagram illustrates the architecture of chain extension and modification reaction modules for 2-oxocarboxylic acids. The chain extension module RM001 is a tricarboxylic pathway where acetyl-CoA derived carbon is used to extend the chain length by one. The chain modification modules RM002 (including RM032) and RM033, together with a reductive amination step (RC00006 or RC00036), generate basic and branched-chain amino acids, respectively. The modification module RM030 is used in the biosynthesis of glucosinolates, a class of plant secondary metabolites, for conversion to oxime followed by addition of thio-glucose moiety. Furthermore, the chain extension from 2-oxoadipate to 2-oxosuberate is followed by coenzyme B biosynthesis in methonogenic archaea.

Modules complete in this genome:
  Pyruvate oxidation, pyruvate => acetyl-CoA (M00307)
